A KEGG organism pathway
Organism: Brucella suis 1330 (Prokaryotes > Bacteria > Alphaproteobacteria > Brucella) (part 4 of 7)
Projected from a reference pathway through KEGG orthologs, so not all of it need apply to this organism.

Reaction sequence 56:
8. Riboflavin <=> FMN. ATP + Riboflavin <=> ADP + FMN (R00549, EC 2.7.1.26). Catalysed by riboflavin kinase / FMN adenylyltransferase: ribF (BRA0201).
9. FMN <=> FAD. ATP + FMN <=> Diphosphate + FAD (R00161, EC 2.7.7.2). Catalysed by riboflavin kinase / FMN adenylyltransferase: ribF.

Reaction sequence 57 (genes listed for only part of it):
1. L-Aspartate <=> 4-Phospho-L-aspartate. Reaction R00480 (aspartate kinase), as in step 1 of reaction sequence 7.
2. 4-Phospho-L-aspartate <=> L-Aspartate 4-semialdehyde. Reaction R02291 (asd), as in step 2 of reaction sequence 7.
3. L-Aspartate 4-semialdehyde <=> L-Homoserine. Reaction R01773 (hom), as in step 3 of reaction sequence 16. Alternatively: Reaction R01775 (hom), as in step 3 of reaction sequence 16.
4. L-Homoserine <=> O-Succinyl-L-homoserine. Succinyl-CoA + L-Homoserine <=> CoA + O-Succinyl-L-homoserine (R01777, EC 2.3.1.46). Catalysed by homoserine O-succinyltransferase/O-acetyltransferase: metA (BRA0486).
5. O-Succinyl-L-homoserine <=> L-Cystathionine. Reaction R03260. No gene is listed for this step.
6. From the product of step 3: L-Homoserine <=> O-Phospho-L-homoserine. Reaction R01771 (thrB), as in step 4 of reaction sequence 16.
7. O-Phospho-L-homoserine <=> L-Cystathionine. Reaction R13363. No gene is listed for this step.
8. L-Cystathionine <=> L-Homocysteine. L-Cystathionine + H2O <=> L-Homocysteine + Ammonia + Pyruvate (R01286, EC 4.4.1.13). Catalysed by cysteine-S-conjugate beta-lyase: metC (BR0739).
9. L-Homocysteine <=> L-Methionine. 5-Methyltetrahydrofolate + L-Homocysteine <=> Tetrahydrofolate + L-Methionine (R00946, EC 2.1.1.13). Catalysed by 5-methyltetrahydrofolate--homocysteine methyltransferase: metH (BR0188).

Reaction sequence 58 (genes listed for only part of it):
1. Malonyl-[acyl-carrier protein] <=> Malonyl-[acp] methyl ester. Reaction R09543. No gene is listed for this step.
2. Malonyl-[acp] methyl ester <=> 3-Ketoglutaryl-[acp] methyl ester. Malonyl-[acp] methyl ester + Malonyl-[acyl-carrier protein] <=> 3-Ketoglutaryl-[acp] methyl ester + CO2 + Acyl-carrier protein (R10115, EC 2.3.1.179, 2.3.1.41). Catalysed by 3-oxoacyl-[acyl-carrier-protein] synthase I: fabB; 3-oxoacyl-[acyl-carrier-protein] synthase II: fabF, BR0853, BR0854.
3. 3-Ketoglutaryl-[acp] methyl ester <=> 3-Hydroxyglutaryl-[acp] methyl ester. 3-Ketoglutaryl-[acp] methyl ester + NADPH + H+ <=> 3-Hydroxyglutaryl-[acp] methyl ester + NADP+ (R10116, EC 1.1.1.100). Catalysed by 3-oxoacyl-[acyl-carrier protein] reductase: fabG, BRA0030, BRA0396, BRA0777, BRA1013.
4. 3-Hydroxyglutaryl-[acp] methyl ester <=> Enoylglutaryl-[acp] methyl ester. 3-Hydroxyglutaryl-[acp] methyl ester <=> Enoylglutaryl-[acp] methyl ester + H2O (R10117, EC 4.2.1.59). Catalysed by 3-hydroxyacyl-[acyl-carrier-protein] dehydratase: fabZ.
5. Enoylglutaryl-[acp] methyl ester <=> Glutaryl-[acp] methyl ester. Enoylglutaryl-[acp] methyl ester + NADPH + H+ <=> Glutaryl-[acp] methyl ester + NADP+ (R10118, EC 1.3.1.10). Catalysed by enoyl-[acyl-carrier protein] reductase I: fabI-1, fabI-2.
6. Glutaryl-[acp] methyl ester <=> 3-Ketopimeloyl-[acp] methyl ester. Glutaryl-[acp] methyl ester + Malonyl-[acyl-carrier protein] <=> 3-Ketopimeloyl-[acp] methyl ester + CO2 + Acyl-carrier protein (R10119, EC 2.3.1.179, 2.3.1.41). Catalysed by 3-oxoacyl-[acyl-carrier-protein] synthase I: fabB; 3-oxoacyl-[acyl-carrier-protein] synthase II: fabF, BR0853, BR0854.
7. 3-Ketopimeloyl-[acp] methyl ester <=> 3-Hydroxypimeloyl-[acp] methyl ester. 3-Ketopimeloyl-[acp] methyl ester + NADPH + H+ <=> 3-Hydroxypimeloyl-[acp] methyl ester + NADP+ (R10120, EC 1.1.1.100). Catalysed by 3-oxoacyl-[acyl-carrier protein] reductase: fabG, BRA0030, BRA0396, BRA0777, BRA1013.
8. 3-Hydroxypimeloyl-[acp] methyl ester <=> Enoylpimeloyl-[acp] methyl ester. 3-Hydroxypimeloyl-[acp] methyl ester <=> Enoylpimeloyl-[acp] methyl ester + H2O (R10121, EC 4.2.1.59). Catalysed by 3-hydroxyacyl-[acyl-carrier-protein] dehydratase: fabZ.
9. Enoylpimeloyl-[acp] methyl ester <=> Pimeloyl-[acyl-carrier protein] methyl ester. Enoylpimeloyl-[acp] methyl ester + NADPH + H+ <=> Pimeloyl-[acyl-carrier protein] methyl ester + NADP+ (R10122, EC 1.3.1.10). Catalysed by enoyl-[acyl-carrier protein] reductase I: fabI-1, fabI-2.
10. Pimeloyl-[acyl-carrier protein] methyl ester <=> Pimeloyl-[acyl-carrier protein]. Reaction R09725. No gene is listed for this step.

Reaction sequence 59 (genes listed for only part of it):
1. L-Leucine <=> 4-Methyl-2-oxopentanoate. Reaction R01090. No gene is listed for this step.
2. 4-Methyl-2-oxopentanoate + Enzyme N6-(lipoyl)lysine => [Dihydrolipoyllysine-residue (2-methylpropanoyl)transferase] S-(3-methylbutanoyl)dihydrolipoyllysine. 4-Methyl-2-oxopentanoate + Thiamin diphosphate <=> 3-Methyl-1-hydroxybutyl-ThPP + CO2 (R07601, EC 1.2.4.4). Catalysed by 2-oxoisovalerate dehydrogenase E1 component subunit alpha: BRA0524; 2-oxoisovalerate dehydrogenase E1 component subunit beta: BRA0525; 2-oxoisovalerate dehydrogenase E1 component: BRA0032. Then: 3-Methyl-1-hydroxybutyl-ThPP + Enzyme N6-(lipoyl)lysine <=> [Dihydrolipoyllysine-residue (2-methylpropanoyl)transferase] S-(3-methylbutanoyl)dihydrolipoyllysine + Thiamin diphosphate (R07602, EC 1.2.4.4). Catalysed by 2-oxoisovalerate dehydrogenase E1 component subunit alpha: BRA0524; 2-oxoisovalerate dehydrogenase E1 component subunit beta: BRA0525; 2-oxoisovalerate dehydrogenase E1 component: BRA0032.
3. [Dihydrolipoyllysine-residue (2-methylpropanoyl)transferase] S-(3-methylbutanoyl)dihydrolipoyllysine <=> 3-Methylbutanoyl-CoA + Enzyme N6-(dihydrolipoyl)lysine. 3-Methylbutanoyl-CoA + Enzyme N6-(dihydrolipoyl)lysine <=> CoA + [Dihydrolipoyllysine-residue (2-methylpropanoyl)transferase] S-(3-methylbutanoyl)dihydrolipoyllysine (R04097, EC 2.3.1.168). Catalysed by 2-oxoisovalerate dehydrogenase E2 component (dihydrolipoyl transacylase): BRA0526.
4. Enzyme N6-(dihydrolipoyl)lysine <=> Enzyme N6-(lipoyl)lysine. Reaction R07618 (lpdA-1, lpdA-2, lpdA-3), as in step 6 of reaction sequence 2.
5. From the product of step 3: 3-Methylbutanoyl-CoA <=> 3-Methylcrotonyl-CoA. 3-Methylbutanoyl-CoA + FAD <=> 3-Methylcrotonyl-CoA + FADH2 (R04095, EC 1.3.8.4, 1.3.8.7). Catalysed by acyl-CoA dehydrogenase: BRA0799; isovaleryl-CoA dehydrogenase: ivd (BR0020).
6. 3-Methylcrotonyl-CoA <=> 3-Methylglutaconyl-CoA. ATP + 3-Methylcrotonyl-CoA + HCO3- <=> ADP + Orthophosphate + 3-Methylglutaconyl-CoA (R04138, EC 6.4.1.4). Catalysed by 3-methylcrotonyl-CoA carboxylase alpha subunit: BR0018; 3-methylcrotonyl-CoA carboxylase beta subunit: BR0019.
7. 3-Methylglutaconyl-CoA <=> (S)-3-Hydroxy-3-methylglutaryl-CoA. (S)-3-Hydroxy-3-methylglutaryl-CoA <=> 3-Methylglutaconyl-CoA + H2O (R02085, EC 4.2.1.18). Catalysed by methylglutaconyl-CoA hydratase: BR0016.
8. (S)-3-Hydroxy-3-methylglutaryl-CoA <=> Acetoacetate. Reaction R01360. No gene is listed for this step.

Reaction sequence 60 (genes listed for only part of it):
1. D-Glyceraldehyde 3-phosphate + Pyruvate <=> 1-Deoxy-D-xylulose 5-phosphate. Pyruvate + D-Glyceraldehyde 3-phosphate <=> 1-Deoxy-D-xylulose 5-phosphate + CO2 (R05636, EC 2.2.1.7). Catalysed by 1-deoxy-D-xylulose-5-phosphate synthase: dxs (BR0436).
2. 1-Deoxy-D-xylulose 5-phosphate <=> 2-C-Methyl-D-erythritol 4-phosphate. Reaction R05688. No gene is listed for this step.
3. 2-C-Methyl-D-erythritol 4-phosphate <=> 4-(Cytidine 5'-diphospho)-2-C-methyl-D-erythritol. 2-C-Methyl-D-erythritol 4-phosphate + CTP <=> 4-(Cytidine 5'-diphospho)-2-C-methyl-D-erythritol + Diphosphate (R05633, EC 2.7.7.60). Catalysed by 2-C-methyl-D-erythritol 4-phosphate cytidylyltransferase / 2-C-methyl-D-erythritol 2,4-cyclodiphosphate synthase: BR1120.
4. 4-(Cytidine 5'-diphospho)-2-C-methyl-D-erythritol <=> 2-Phospho-4-(cytidine 5'-diphospho)-2-C-methyl-D-erythritol. 4-(Cytidine 5'-diphospho)-2-C-methyl-D-erythritol + ATP <=> 2-Phospho-4-(cytidine 5'-diphospho)-2-C-methyl-D-erythritol + ADP (R05634, EC 2.7.1.148). Catalysed by 4-diphosphocytidyl-2-C-methyl-D-erythritol kinase: ispE (BR0394).
5. 2-Phospho-4-(cytidine 5'-diphospho)-2-C-methyl-D-erythritol <=> 2-C-Methyl-D-erythritol 2,4-cyclodiphosphate. 2-Phospho-4-(cytidine 5'-diphospho)-2-C-methyl-D-erythritol <=> 2-C-Methyl-D-erythritol 2,4-cyclodiphosphate + CMP (R05637, EC 4.6.1.12). Catalysed by 2-C-methyl-D-erythritol 4-phosphate cytidylyltransferase / 2-C-methyl-D-erythritol 2,4-cyclodiphosphate synthase: BR1120.
6. 2-C-Methyl-D-erythritol 2,4-cyclodiphosphate <=> 1-Hydroxy-2-methyl-2-butenyl 4-diphosphate. 2-C-Methyl-D-erythritol 2,4-cyclodiphosphate + 2 Reduced ferredoxin <=> 1-Hydroxy-2-methyl-2-butenyl 4-diphosphate + H2O + 2 Oxidized ferredoxin (R08689, EC 1.17.7.1). Catalysed by (E)-4-hydroxy-3-methylbut-2-enyl-diphosphate synthase: gcpE (BR1778). Alternatively: 1-Hydroxy-2-methyl-2-butenyl 4-diphosphate + H2O + Oxidized flavodoxin <=> 2-C-Methyl-D-erythritol 2,4-cyclodiphosphate + Reduced flavodoxin (R10859, EC 1.17.7.3). Catalysed by (E)-4-hydroxy-3-methylbut-2-enyl-diphosphate synthase: gcpE.
7. 1-Hydroxy-2-methyl-2-butenyl 4-diphosphate <=> Isopentenyl diphosphate. 1-Hydroxy-2-methyl-2-butenyl 4-diphosphate + 2 Reduced ferredoxin + 2 H+ <=> Isopentenyl diphosphate + 2 Oxidized ferredoxin + H2O (R05884, EC 1.17.7.4). Catalysed by 4-hydroxy-3-methylbut-2-en-1-yl diphosphate reductase: lytB (BR0475).
8. Isopentenyl diphosphate <=> Dimethylallyl diphosphate. Reaction R01123. No gene is listed for this step.

Reaction sequence 61 (genes listed for only part of it):
1. Chorismate <=> 4-Hydroxybenzoate. Reaction R01302. No gene is listed for this step.
2. 4-Hydroxybenzoate + all-trans-Polyprenyl diphosphate <=> 4-Hydroxy-3-polyprenylbenzoate. all-trans-Polyprenyl diphosphate + 4-Hydroxybenzoate <=> 4-Hydroxy-3-polyprenylbenzoate + Diphosphate (R05000, EC 2.5.1.39). Catalysed by 4-hydroxybenzoate polyprenyltransferase: ubiA (BR0415).
3. 4-Hydroxy-3-polyprenylbenzoate <=> 2-Polyprenylphenol. 2-Polyprenylphenol + CO2 <=> 4-Hydroxy-3-polyprenylbenzoate (R04985, EC 4.1.1.98). Catalysed by 4-hydroxy-3-polyprenylbenzoate decarboxylase: ubiD (BRA0292); flavin prenyltransferase: BRA0293.
4. 2-Polyprenylphenol <=> 2-Polyprenyl-6-hydroxyphenol. 2-Polyprenylphenol + Prephenate + Acceptor <=> 2-Polyprenyl-6-hydroxyphenol + Phenylpyruvate + CO2 + Reduced acceptor (R13439, EC 1.97.1.15). Catalysed by 2-(all-trans-polyprenyl)phenol 6-hydroxylase (prephenate) UbiU: BRA0290; 2-(all-trans-polyprenyl)phenol 6-hydroxylase (prephenate) UbiV: BRA0289.
5. 2-Polyprenyl-6-hydroxyphenol <=> 2-Polyprenyl-6-methoxyphenol. 2-Polyprenyl-6-hydroxyphenol + S-Adenosyl-L-methionine <=> 2-Polyprenyl-6-methoxyphenol + S-Adenosyl-L-homocysteine (R08769, EC 2.1.1.222). Catalysed by 2-polyprenyl-6-hydroxyphenyl methylase / 3-demethylubiquinone-9 3-methyltransferase: ubiG (BR1872).
6. 2-Polyprenyl-6-methoxyphenol <=> 2-Methoxy-6-all-trans-polyprenyl-1,4-benzoquinol. 2-Polyprenyl-6-methoxyphenol + Prephenate + Acceptor <=> 2-Methoxy-6-all-trans-polyprenyl-1,4-benzoquinol + Phenylpyruvate + CO2 + Reduced acceptor (R13440, EC 1.97.1.15). Catalysed by 2-(all-trans-polyprenyl)phenol 6-hydroxylase (prephenate) UbiU: BRA0290; 2-(all-trans-polyprenyl)phenol 6-hydroxylase (prephenate) UbiV: BRA0289.
7. 2-Methoxy-6-all-trans-polyprenyl-1,4-benzoquinol <=> 5-Methoxy-2-methyl-3-(all-trans-polyprenyl)benzene-1,4-diol. S-Adenosyl-L-methionine + 2-Methoxy-6-all-trans-polyprenyl-1,4-benzoquinol <=> S-Adenosyl-L-homocysteine + 5-Methoxy-2-methyl-3-(all-trans-polyprenyl)benzene-1,4-diol (R09737, EC 2.1.1.201). Catalysed by demethylmenaquinone methyltransferase / 2-methoxy-6-polyprenyl-1,4-benzoquinol methylase: ubiE (BRA1066).
8. 5-Methoxy-2-methyl-3-(all-trans-polyprenyl)benzene-1,4-diol <=> 3-Demethylubiquinol. 5-Methoxy-2-methyl-3-(all-trans-polyprenyl)benzene-1,4-diol + Prephenate + Acceptor <=> 3-Demethylubiquinol + Phenylpyruvate + CO2 + Reduced acceptor (R13441, EC 1.97.1.15). Catalysed by 2-(all-trans-polyprenyl)phenol 6-hydroxylase (prephenate) UbiU: BRA0290; 2-(all-trans-polyprenyl)phenol 6-hydroxylase (prephenate) UbiV: BRA0289.
9. 3-Demethylubiquinol <=> Ubiquinol. S-Adenosyl-L-methionine + 3-Demethylubiquinol <=> S-Adenosyl-L-homocysteine + Ubiquinol (R12657, EC 2.1.1.64). Catalysed by 2-polyprenyl-6-hydroxyphenyl methylase / 3-demethylubiquinone-9 3-methyltransferase: ubiG.

Reaction sequence 62:
1. L-Glutamine <=> Carbamoyl phosphate. 2 ATP + L-Glutamine + HCO3- + H2O <=> 2 ADP + Orthophosphate + L-Glutamate + Carbamoyl phosphate (R00575, EC 6.3.5.5). Catalysed by carbamoyl-phosphate synthase large subunit: carB (BR1488); carbamoyl-phosphate synthase small subunit: carA (BR1483).
2. Carbamoyl phosphate <=> N-Carbamoyl-L-aspartate. Carbamoyl phosphate + L-Aspartate <=> Orthophosphate + N-Carbamoyl-L-aspartate (R01397, EC 2.1.3.2). Catalysed by aspartate carbamoyltransferase catalytic subunit: pyrB (BRA0599).
3. N-Carbamoyl-L-aspartate <=> (S)-Dihydroorotate. (S)-Dihydroorotate + H2O <=> N-Carbamoyl-L-aspartate (R01993, EC 3.5.2.3). Catalysed by dihydroorotase: pyrC-1 (BR0668), pyrC-2 (BRA0600).
4. (S)-Dihydroorotate <=> Orotate. (S)-Dihydroorotate + Quinone <=> Orotate + Hydroquinone (R01868, EC 1.3.5.2). Catalysed by dihydroorotate dehydrogenase: pyrD (BR0311).
5. Orotate + 5-Phospho-alpha-D-ribose 1-diphosphate <=> Orotidine 5'-phosphate. Orotidine 5'-phosphate + Diphosphate <=> Orotate + 5-Phospho-alpha-D-ribose 1-diphosphate (R01870, EC 2.4.2.10). Catalysed by orotate phosphoribosyltransferase: pyrE (BR0653).
6. Orotidine 5'-phosphate <=> UMP. Orotidine 5'-phosphate <=> UMP + CO2 (R00965, EC 4.1.1.23). Catalysed by orotidine-5'-phosphate decarboxylase: pyrF (BR2128).

Reaction sequence 63 (genes listed for only part of it):
1. D-Erythrose 4-phosphate <=> 4-Phospho-D-erythronate. Reaction R01825. No gene is listed for this step.
2. 4-Phospho-D-erythronate <=> 2-Oxo-3-hydroxy-4-phosphobutanoate. Reaction R04210. No gene is listed for this step.
3. 2-Oxo-3-hydroxy-4-phosphobutanoate <=> O-Phospho-4-hydroxy-L-threonine. O-Phospho-4-hydroxy-L-threonine + 2-Oxoglutarate <=> 2-Oxo-3-hydroxy-4-phosphobutanoate + L-Glutamate (R05085, EC 2.6.1.52). Catalysed by phosphoserine aminotransferase: serC.
4. O-Phospho-4-hydroxy-L-threonine <=> 2-Amino-3-oxo-4-phosphonooxybutyrate. O-Phospho-4-hydroxy-L-threonine + NAD+ <=> 2-Amino-3-oxo-4-phosphonooxybutyrate + NADH + H+ (R05681, EC 1.1.1.262). Catalysed by 4-hydroxythreonine-4-phosphate dehydrogenase: pdxA (BR0683).
5. 2-Amino-3-oxo-4-phosphonooxybutyrate <=> 3-Amino-2-oxopropyl phosphate. 2-Amino-3-oxo-4-phosphonooxybutyrate <=> 3-Amino-2-oxopropyl phosphate + CO2 (R07406, EC 1.1.1.262). Catalysed by 4-hydroxythreonine-4-phosphate dehydrogenase: pdxA.
6. 3-Amino-2-oxopropyl phosphate <=> Pyridoxine phosphate. 3-Amino-2-oxopropyl phosphate + 1-Deoxy-D-xylulose 5-phosphate <=> Pyridoxine phosphate + Orthophosphate + 2 H2O (R05838, EC 2.6.99.2). Catalysed by pyridoxine 5-phosphate synthase: BR1385.
7. Pyridoxine phosphate <=> Pyridoxal phosphate. Pyridoxine phosphate + Oxygen <=> Hydrogen peroxide + Pyridoxal phosphate (R00278, EC 1.4.3.5). Catalysed by pyridoxamine 5'-phosphate oxidase: pdxH (BR0416).

Reaction sequence 64 (genes listed for only part of it):
1. Betaine <=> N,N-Dimethylglycine. Betaine + NADH + H+ + Oxygen <=> N,N-Dimethylglycine + NAD+ + Formaldehyde + H2O (R13016, EC 1.14.13.251). Catalysed by glycine betaine monooxygenase A: BR1461; glycine betaine monooxygenase B: BR1462.
2. N,N-Dimethylglycine <=> Sarcosine. Reaction R01564 or R01565 or R13028. No gene is listed for this step.
3. Sarcosine <=> Glycine. Sarcosine + H2O + Oxygen <=> Glycine + Formaldehyde + Hydrogen peroxide (R00610, EC 1.5.3.1). Catalysed by sarcosine oxidase, subunit alpha: soxA (BR0231); sarcosine oxidase, subunit beta: soxB (BR0229); sarcosine oxidase, subunit delta: soxD (BR0230); sarcosine oxidase, subunit gamma: soxG (BR0232). Alternatively: Sarcosine + Tetrahydrofolate + Oxygen <=> Glycine + 5,10-Methylenetetrahydrofolate + Hydrogen peroxide (R12967, EC 1.5.3.24). Catalysed by sarcosine oxidase, subunit alpha: soxA; sarcosine oxidase, subunit beta: soxB; sarcosine oxidase, subunit delta: soxD; sarcosine oxidase, subunit gamma: soxG.
4. Glycine <=> L-Serine. 5,10-Methylenetetrahydrofolate + Glycine + H2O <=> Tetrahydrofolate + L-Serine (R00945, EC 2.1.2.1). Catalysed by glycine hydroxymethyltransferase: glyA (BR0765).
5. L-Serine <=> Pyruvate. L-Serine <=> Pyruvate + Ammonia (R00220, EC 4.3.1.17, 4.3.1.19). Catalysed by L-serine dehydratase: sda (BR1175); threonine dehydratase: threonine dehydratase (BR1051).

Reaction sequence 65 (genes listed for only part of it):
1. Oxaloacetate + Propanoyl-CoA <=> 2-Methylcitrate. Reaction R00931. No gene is listed for this step.
2. 2-Methylcitrate <=> 2-Methyl-trans-aconitate. Reaction R11263. No gene is listed for this step.
3. 2-Methyl-trans-aconitate <=> (Z)-But-2-ene-1,2,3-tricarboxylate. Reaction R11264. No gene is listed for this step.
4. (Z)-But-2-ene-1,2,3-tricarboxylate <=> (2S,3R)-3-Hydroxybutane-1,2,3-tricarboxylate. (2S,3R)-3-Hydroxybutane-1,2,3-tricarboxylate <=> (Z)-But-2-ene-1,2,3-tricarboxylate + H2O (R04425, EC 4.2.1.99). Catalysed by aconitate hydratase A / 2-methylisocitrate dehydratase: acnA.
5. (2S,3R)-3-Hydroxybutane-1,2,3-tricarboxylate <=> Succinate. (2S,3R)-3-Hydroxybutane-1,2,3-tricarboxylate <=> Pyruvate + Succinate (R00409, EC 4.1.3.30). Catalysed by isocitrate/methylisocitrate lyase: aceA.
6. Succinate <=> Fumarate. Reaction R02164 (sdhA, sdhB, sdhC, BR1903), as in step 8 of reaction sequence 2.
7. Fumarate <=> (S)-Malate. Reaction R01082 (fumB, fumC), as in step 9 of reaction sequence 2.
8. (S)-Malate <=> Oxaloacetate. Reaction R00342 (mdh), as in step 10 of reaction sequence 2.

Reaction sequence 66 (genes listed for only part of it):
1. D-Galactonate <=> 2-Dehydro-3-deoxy-D-galactonate. Reaction R03033. No gene is listed for this step.
2. 2-Dehydro-3-deoxy-D-galactonate <=> 2-Dehydro-3-deoxy-6-phospho-D-galactonate. ATP + 2-Dehydro-3-deoxy-D-galactonate <=> ADP + 2-Dehydro-3-deoxy-6-phospho-D-galactonate (R03387, EC 2.7.1.58). Catalysed by 2-dehydro-3-deoxygalactonokinase: dgoK (BRA0939).
3. 2-Dehydro-3-deoxy-6-phospho-D-galactonate <=> D-Glyceraldehyde 3-phosphate. 2-Dehydro-3-deoxy-6-phospho-D-galactonate <=> Pyruvate + D-Glyceraldehyde 3-phosphate (R01064, EC 4.1.2.21). Catalysed by 2-dehydro-3-deoxyphosphogalactonate aldolase: BRA0938.
4. D-Glyceraldehyde 3-phosphate <=> 3-Phospho-D-glyceroyl phosphate. Reaction R01061 (gap), as in step 5 of reaction sequence 9.
5. 3-Phospho-D-glyceroyl phosphate <=> 3-Phospho-D-glycerate. Reaction R01512 (pgk), as in step 4 of reaction sequence 9.

Reaction sequence 67:
1. Chorismate <=> Prephenate (R01715, EC 5.4.99.5). Catalysed by chorismate mutase: BR1825.
2. Prephenate <=> Phenylpyruvate. Prephenate <=> Phenylpyruvate + H2O + CO2 (R01373, EC 4.2.1.51). Catalysed by prephenate dehydratase: pheA (BR0037).
3. Phenylpyruvate <=> L-Phenylalanine. L-Phenylalanine + 2-Oxoglutarate <=> Phenylpyruvate + L-Glutamate (R00694, EC 2.6.1.1, 2.6.1.9). Catalysed by aspartate aminotransferase: aspC (BR1495); histidinol-phosphate aminotransferase: BR0635, hisC.

Reaction sequence 68 (genes listed for only part of it):
1. L-Glutamate <=> 4-Aminobutanoate. Reaction R00261. No gene is listed for this step.
2. 4-Aminobutanoate <=> Succinate semialdehyde. 4-Aminobutanoate + Pyruvate <=> Succinate semialdehyde + L-Alanine (R10178, EC 2.6.1.96). Catalysed by 4-aminobutyrate---pyruvate transaminase: BR0191.
3. Succinate semialdehyde <=> Succinate. Succinate semialdehyde + NAD+ + H2O <=> Succinate + NADH + H+ (R00713, EC 1.2.1.16). Catalysed by succinate-semialdehyde dehydrogenase / glutarate-semialdehyde dehydrogenase: gabD (BR1640), BRA0399, BRA1076. Alternatively: Succinate semialdehyde + NADP+ + H2O <=> Succinate + NADPH + H+ (R00714, EC 1.2.1.16, 1.2.1.79). Catalysed by succinate-semialdehyde dehydrogenase / glutarate-semialdehyde dehydrogenase: gabD, BRA0399, BRA1076.

Reaction sequence 69 (genes listed for only part of it):
1. Putrescine <=> gamma-L-Glutamylputrescine. Reaction R07414. No gene is listed for this step.
2. gamma-L-Glutamylputrescine <=> gamma-Glutamyl-gamma-aminobutyraldehyde. gamma-L-Glutamylputrescine + H2O + Oxygen <=> gamma-Glutamyl-gamma-aminobutyraldehyde + Ammonia + Hydrogen peroxide (R07415, EC 1.4.3.-). Catalysed by gamma-glutamylputrescine oxidase: BRA0770.
3. gamma-Glutamyl-gamma-aminobutyraldehyde <=> 4-(L-gamma-Glutamylamino)butanoate. gamma-Glutamyl-gamma-aminobutyraldehyde + NAD+ + H2O <=> 4-(L-gamma-Glutamylamino)butanoate + NADH + H+ (R07417, EC 1.2.1.99). Catalysed by 4-(gamma-glutamylamino)butanal dehydrogenase: BRA1171. Alternatively: gamma-Glutamyl-gamma-aminobutyraldehyde + NADP+ + H2O <=> 4-(L-gamma-Glutamylamino)butanoate + NADPH + H+ (R07418, EC 1.2.1.99). Catalysed by 4-(gamma-glutamylamino)butanal dehydrogenase: BRA1171.
4. 4-(L-gamma-Glutamylamino)butanoate <=> 4-Aminobutanoate. Reaction R07419. No gene is listed for this step.

Reaction sequence 70 (genes listed for only part of it):
1. D-Glucuronate <=> D-Fructuronate (R01482, EC 5.3.1.12). Catalysed by glucuronate isomerase: BRA0812.
2. D-Fructuronate <=> D-Mannonate. Reaction R02454. No gene is listed for this step.
3. D-Mannonate <=> 2-Dehydro-3-deoxy-D-gluconate. D-Mannonate <=> 2-Dehydro-3-deoxy-D-gluconate + H2O (R05606, EC 4.2.1.8). Catalysed by mannonate dehydratase: uxuA (BRA0814).
4. 2-Dehydro-3-deoxy-D-gluconate <=> 2-Dehydro-3-deoxy-6-phospho-D-gluconate. ATP + 2-Dehydro-3-deoxy-D-gluconate <=> ADP + 2-Dehydro-3-deoxy-6-phospho-D-gluconate (R01541, EC 2.7.1.45). Catalysed by 2-dehydro-3-deoxygluconokinase: BR0858.
5. 2-Dehydro-3-deoxy-6-phospho-D-gluconate <=> Pyruvate + D-Glyceraldehyde 3-phosphate. Reaction R05605. No gene is listed for this step.

Reaction sequence 71 (genes listed for only part of it):
1. D-Ribulose 5-phosphate <=> D-Arabinose 5-phosphate. D-Arabinose 5-phosphate <=> D-Ribulose 5-phosphate (R01530, EC 5.3.1.13). Catalysed by arabinose-5-phosphate isomerase: BRA0073.
2. D-Arabinose 5-phosphate <=> 3-Deoxy-D-manno-octulosonate 8-phosphate. 3-Deoxy-D-manno-octulosonate 8-phosphate + Orthophosphate <=> Phosphoenolpyruvate + D-Arabinose 5-phosphate + H2O (R03254, EC 2.5.1.55). Catalysed by 2-dehydro-3-deoxyphosphooctonate aldolase (KDO 8-P synthase): kdsA (BR1133).
3. 3-Deoxy-D-manno-octulosonate 8-phosphate <=> 3-Deoxy-D-manno-octulosonate. Reaction R03350. No gene is listed for this step.
4. 3-Deoxy-D-manno-octulosonate <=> CMP-3-deoxy-D-manno-octulosonate. CTP + 3-Deoxy-D-manno-octulosonate <=> Diphosphate + CMP-3-deoxy-D-manno-octulosonate (R03351, EC 2.7.7.38). Catalysed by 3-deoxy-manno-octulosonate cytidylyltransferase (CMP-KDO synthetase): kdsB (BR0038).

Reaction sequence 72 (genes listed for only part of it):
1. Tetrahydrofolate <=> 5,10-Methylenetetrahydrofolate. Reaction R00945 (glyA), as in step 4 of reaction sequence 64.
2. 5,10-Methylenetetrahydrofolate <=> 5,10-Methenyltetrahydrofolate. 5,10-Methylenetetrahydrofolate + NADP+ <=> 5,10-Methenyltetrahydrofolate + NADPH (R01220, EC 1.5.1.5). Catalysed by methylenetetrahydrofolate dehydrogenase (NADP+) / methenyltetrahydrofolate cyclohydrolase: folD (BRA0781).
3. 5,10-Methenyltetrahydrofolate <=> 10-Formyltetrahydrofolate. 5,10-Methenyltetrahydrofolate + H2O <=> 10-Formyltetrahydrofolate + H+ (R01655, EC 3.5.4.9). Catalysed by methylenetetrahydrofolate dehydrogenase (NADP+) / methenyltetrahydrofolate cyclohydrolase: folD.
4. 10-Formyltetrahydrofolate <=> Tetrahydrofolate. Reaction R00943. No gene is listed for this step.

Reaction sequence 73:
1. Propanoyl-CoA <=> (S)-Methylmalonyl-CoA. ATP + Propanoyl-CoA + HCO3- <=> ADP + Orthophosphate + (S)-Methylmalonyl-CoA (R01859, EC 6.4.1.3). Catalysed by propionyl-CoA carboxylase alpha subunit: pccA (BR1189).
2. (S)-Methylmalonyl-CoA <=> (R)-Methylmalonyl-CoA. (R)-Methylmalonyl-CoA <=> (S)-Methylmalonyl-CoA (R02765, EC 5.1.99.1). Catalysed by methylmalonyl-CoA/ethylmalonyl-CoA epimerase: BR0818.
3. (R)-Methylmalonyl-CoA <=> Succinyl-CoA (R00833, EC 5.4.99.2). Catalysed by methylmalonyl-CoA mutase: bhbA (BR1190).

Reaction sequence 74 (genes listed for only part of it):
1. Pyruvate <=> (R)-2-Methylmalate. Reaction R07399. No gene is listed for this step.
2. (R)-2-Methylmalate <=> 2-Methylmaleate. (R)-2-Methylmalate <=> 2-Methylmaleate + H2O (R03896, EC 4.2.1.35). Catalysed by 3-isopropylmalate/(R)-2-methylmalate dehydratase large subunit: leuC; 3-isopropylmalate/(R)-2-methylmalate dehydratase small subunit: leuD.
3. 2-Methylmaleate <=> D-erythro-3-Methylmalate. 2-Methylmaleate + H2O <=> D-erythro-3-Methylmalate (R03898, EC 4.2.1.35). Catalysed by 3-isopropylmalate/(R)-2-methylmalate dehydratase large subunit: leuC; 3-isopropylmalate/(R)-2-methylmalate dehydratase small subunit: leuD.
4. D-erythro-3-Methylmalate <=> 2-Oxobutanoate. 2-Oxobutanoate + CO2 + NADH + H+ <=> D-erythro-3-Methylmalate + NAD+ (R00994, EC 1.1.1.85). Catalysed by 3-isopropylmalate dehydrogenase: leuB.

Reaction sequence 75 (genes listed for only part of it):
1. Hydroxyproline <=> cis-4-Hydroxy-D-proline (R03296, EC 5.1.1.8). Catalysed by 4-hydroxyproline epimerase: BR1792.
2. cis-4-Hydroxy-D-proline <=> 1-Pyrroline-4-hydroxy-2-carboxylate. Reaction R11428. No gene is listed for this step.
3. 1-Pyrroline-4-hydroxy-2-carboxylate <=> 2,5-Dioxopentanoate. 1-Pyrroline-4-hydroxy-2-carboxylate + H2O <=> 2,5-Dioxopentanoate + Ammonia (R02280, EC 3.5.4.22). Catalysed by 1-pyrroline-4-hydroxy-2-carboxylate deaminase: BRA0239.
4. 2,5-Dioxopentanoate <=> 2-Oxoglutarate. 2,5-Dioxopentanoate + NADP+ + H2O <=> 2-Oxoglutarate + NADPH + H+ (R00264, EC 1.2.1.3). Catalysed by aldehyde dehydrogenase (NAD+): BRA0673, BRA1014.

Reaction sequence 76 (genes listed for only part of it):
1. 3-Methyl-2-oxobutanoic acid <=> 2-Dehydropantoate. 5,10-Methylenetetrahydrofolate + 3-Methyl-2-oxobutanoic acid + H2O <=> Tetrahydrofolate + 2-Dehydropantoate (R01226, EC 2.1.2.11). Catalysed by 3-methyl-2-oxobutanoate hydroxymethyltransferase: panB (BR0330).
2. 2-Dehydropantoate <=> (R)-Pantoate. Reaction R02472. No gene is listed for this step.
3. New starting compound: Spermine <=> 3-Aminopropanal. Reaction R09076. No gene is listed for this step.
4. 3-Aminopropanal <=> beta-Alanine. 3-Aminopropanal + NAD+ + H2O <=> beta-Alanine + NADH + H+ (R00904, EC 1.2.1.3). Catalysed by aldehyde dehydrogenase (NAD+): BRA0673, BRA1014.
5. (R)-Pantoate + beta-Alanine <=> Pantothenate. ATP + (R)-Pantoate + beta-Alanine <=> AMP + Diphosphate + Pantothenate (R02473, EC 6.3.2.1). Catalysed by pantoate--beta-alanine ligase: panC (BR0329).

Reaction sequence 77 (genes listed for only part of it):
1. 5-(2-Hydroxyethyl)-4-methylthiazole <=> 4-Methyl-5-(2-phosphooxyethyl)thiazole. Reaction R04448. No gene is listed for this step.
2. New starting compound: 4-Amino-5-hydroxymethyl-2-methylpyrimidine <=> 4-Amino-2-methyl-5-(phosphooxymethyl)pyrimidine. ATP + 4-Amino-5-hydroxymethyl-2-methylpyrimidine <=> ADP + 4-Amino-2-methyl-5-(phosphooxymethyl)pyrimidine (R03471, EC 2.7.1.49). Catalysed by hydroxymethylpyrimidine/phosphomethylpyrimidine kinase: thiD (BR0218).
3. 4-Amino-2-methyl-5-(phosphooxymethyl)pyrimidine <=> 4-Amino-5-hydroxymethyl-2-methylpyrimidine diphosphate. ATP + 4-Amino-2-methyl-5-(phosphooxymethyl)pyrimidine <=> ADP + 4-Amino-5-hydroxymethyl-2-methylpyrimidine diphosphate (R04509, EC 2.7.4.7). Catalysed by hydroxymethylpyrimidine/phosphomethylpyrimidine kinase: thiD.
4. 4-Amino-5-hydroxymethyl-2-methylpyrimidine diphosphate + 4-Methyl-5-(2-phosphooxyethyl)thiazole <=> Thiamin monophosphate. 4-Amino-5-hydroxymethyl-2-methylpyrimidine diphosphate + 4-Methyl-5-(2-phosphooxyethyl)thiazole <=> Diphosphate + Thiamin monophosphate (R03223, EC 2.5.1.3). Catalysed by thiamine-phosphate pyrophosphorylase: BR0214, BR1707.

Reaction sequence 78 (genes listed for only part of it):
1. 1,6-Anhydro-N-acetyl-beta-muramate <=> N-Acetylmuramic acid 6-phosphate. ATP + 1,6-Anhydro-N-acetyl-beta-muramate + H2O <=> ADP + N-Acetylmuramic acid 6-phosphate (R12755, EC 2.7.1.170). Catalysed by anhydro-N-acetylmuramic acid kinase: BR0927.
2. N-Acetylmuramic acid 6-phosphate <=> N-Acetylmuramate. Reaction R11785. No gene is listed for this step.
3. N-Acetylmuramate <=> N-Acetylmuramic acid alpha-1-phosphate. N-Acetylmuramate + ATP <=> N-Acetylmuramic acid alpha-1-phosphate + ADP (R11024, EC 2.7.1.221). Catalysed by N-acetylmuramate 1-kinase: BR2100.
4. N-Acetylmuramic acid alpha-1-phosphate <=> UDP-N-acetylmuramate. N-Acetylmuramic acid alpha-1-phosphate + UTP <=> UDP-N-acetylmuramate + Diphosphate (R11025, EC 2.7.7.99). Catalysed by N-acetyl-alpha-D-muramate 1-phosphate uridylyltransferase: BR2101.

Reaction sequence 79 (genes listed for only part of it):
1. Dimethylallyl diphosphate + Isopentenyl diphosphate <=> Geranyl diphosphate. Dimethylallyl diphosphate + Isopentenyl diphosphate <=> Diphosphate + Geranyl diphosphate (R01658, EC 2.5.1.1). Catalysed by farnesyl diphosphate synthase: ispA (BR1777).
2. Geranyl diphosphate + Isopentenyl diphosphate <=> trans,trans-Farnesyl diphosphate. Geranyl diphosphate + Isopentenyl diphosphate <=> Diphosphate + trans,trans-Farnesyl diphosphate (R02003, EC 2.5.1.10). Catalysed by farnesyl diphosphate synthase: ispA.
3. trans,trans-Farnesyl diphosphate + Isopentenyl diphosphate <=> Geranylgeranyl diphosphate. Reaction R02061. No gene is listed for this step.

Reaction sequence 80 (genes listed for only part of it):
1. L-Methionine <=> S-Adenosyl-L-methionine. Orthophosphate + Diphosphate + S-Adenosyl-L-methionine <=> ATP + L-Methionine + H2O (R00177, EC 2.5.1.6). Catalysed by S-adenosylmethionine synthetase: metK (BR2160).
2. S-Adenosyl-L-methionine <=> S-Adenosyl-L-homocysteine. Reaction R04858. No gene is listed for this step.
3. S-Adenosyl-L-homocysteine <=> L-Homocysteine. S-Adenosyl-L-homocysteine + H2O <=> Adenosine + L-Homocysteine (R00192, EC 3.13.2.1). Catalysed by adenosylhomocysteinase: ahcY (BR2097).
4. L-Serine + L-Homocysteine <=> L-Cystathionine. Reaction R01290. No gene is listed for this step.

Reaction sequence 81 (genes listed for only part of it):
1. D-Galactose <=> alpha-D-Galactose (R10619, EC 5.1.3.3). Catalysed by aldose 1-epimerase: galM (BR0857).
2. alpha-D-Galactose <=> alpha-D-Galactose 1-phosphate. Reaction R01092. No gene is listed for this step.
3. alpha-D-Galactose 1-phosphate + UDP-glucose <=> UDP-alpha-D-galactose + D-Glucose 1-phosphate. Reaction R00955. No gene is listed for this step.
4. UDP-alpha-D-galactose <=> UDP-glucose. UDP-glucose <=> UDP-alpha-D-galactose (R00291, EC 5.1.3.2). Catalysed by UDP-glucose 4-epimerase: galE-1 (BR1066).

Further reactions:
* 3-Hydroxypropionyl-CoA <=> Propenoyl-CoA. 3-Hydroxypropionyl-CoA <=> Propenoyl-CoA + H2O (R03045, EC 4.2.1.17). Catalysed by enoyl-CoA hydratase: BR2184, BRA0222, BRA1087; 3-hydroxyacyl-CoA dehydrogenase / enoyl-CoA hydratase / 3-hydroxybutyryl-CoA epimerase: fadB.
* 3-Methylfumaryl-CoA <=> (3S)-Citramalyl-CoA. 3-Methylfumaryl-CoA + H2O <=> (3S)-Citramalyl-CoA (R09282, EC 4.2.1.153). Catalysed by 3-methylfumaryl-CoA hydratase: BRA0167.
* Catechol <=> 2-Hydroxymuconate semialdehyde. Catechol + Oxygen <=> 2-Hydroxymuconate semialdehyde (R00816, EC 1.13.11.2). Catalysed by catechol 2,3-dioxygenase: BR0848.

This pathway is Metabolic pathways - Brucella suis 1330.
KEGG pathway bms01100
